fatty acid beta-oxidation III (unsaturated, odd number) in an organism or community that the file does not name
Subsystem of GCA_000018045.1 (dienerlab/2026_strain_course), a genome-scale metabolic model of an organism or community that the file does not name. It holds 5 reactions and 2 genes.

1. 3-cis-Dodecenoyl-CoA delta3-cis-delta2-trans-isomerase (rxn02869_c0), EC 5.3.3.8
   (3Z)-Dodecenoyl-CoA <=> H+ + (2E)-Dodecenoyl-CoA  (cytosol)
   Genes: CP000822_1_155 or CP000822_1_370
   KEGG R04100; MetaNetX MNXR108657

2. cis,cis-3,6-Dodecadienoyl-CoA delta3-cis-delta2-trans-isomerase (rxn03254_c0), EC 5.3.3.8
   cis,cis-3,6-Dodecadienoyl-CoA <=> trans,cis-Lauro-2,6-dienoyl-CoA  (cytosol)
   Genes: CP000822_1_155 or CP000822_1_370
   KEGG R04756; MetaNetX MNXR109096

3. hexadecenoyl-coa cis-trans isomerization (rxn08706_c0), EC 5.3.3.8
   Hexadecenoyl-CoA => H+ + (2E)-Hexadecenoyl-CoA  (cytosol)
   Genes: CP000822_1_155 or CP000822_1_370

4. Octadecenoyl-coa cis-trans isomerization (rxn09038_c0), EC 5.3.3.8
   Octadecenoyl-CoA => (2E)-Octadecenoyl-CoA  (cytosol)
   Genes: CP000822_1_155 or CP000822_1_370

5. tetradecenoyl-coa cis-trans isomerization (rxn09288_c0), EC 5.3.3.8
   Tetradecenoyl-CoA => H+ + (2E)-Tetradecenoyl-CoA  (cytosol)
   Genes: CP000822_1_155 or CP000822_1_370

Genes: CP000822_1_155, CP000822_1_370